A KEGG organism pathway
Organism: Staphylococcus pasteuri (Prokaryotes > Bacteria > Bacilli > Staphylococcus)
Derived from the reference map by orthology, which does not show that the pathway is active here.

## Reaction sequence 1
1. Sulfate => Adenylyl sulfate. ATP + Sulfate <=> Diphosphate + Adenylyl sulfate (R00529, EC 2.7.7.4). Catalysed by sulfate adenylyltransferase: STP1_1132.
2. Adenylyl sulfate => 3'-Phosphoadenylyl sulfate. ATP + Adenylyl sulfate <=> ADP + 3'-Phosphoadenylyl sulfate (R00509, EC 2.7.1.25). Catalysed by adenylylsulfate kinase: STP1_1131.
3. 3'-Phosphoadenylyl sulfate => Sulfite. Thioredoxin + 3'-Phosphoadenylyl sulfate <=> Thioredoxin disulfide + Sulfite + Adenosine 3',5'-bisphosphate (R02021, EC 1.8.4.8). Catalysed by phosphoadenosine phosphosulfate reductase: STP1_1138.
4. Sulfite => Hydrogen sulfide. Hydrogen sulfide + 3 NADP+ + 3 H2O <=> Sulfite + 3 NADPH + 3 H+ (R00858, EC 1.8.1.2). Catalysed by sulfite reductase (NADPH) flavoprotein alpha-component: STP1_1137; sulfite reductase (NADPH) hemoprotein beta-component: STP1_1136.

## Further reactions
Hydrogen sulfide => L-Cysteine. O-Acetyl-L-serine + Hydrogen sulfide <=> L-Cysteine + Acetate (R00897, EC 2.5.1.47). Catalysed by cysteine synthase: STP1_1594.

The pathway described above: Sulfur cycle - Staphylococcus pasteuri
KEGG pathway spas01320
Class: Pathway map

## Modules complete in this genome
Cysteine biosynthesis, serine => cysteine (M00021)
Assimilatory sulfate reduction, sulfate => H2S (M00176)
